Bacterial secretion system - Chryseobacterium sp.
KEGG pathway chra03070
Organism: Chryseobacterium sp. (Prokaryotes > Bacteria > Bacteroidota > Chryseobacterium)
Genes are placed on KEGG's reference pathway by orthology. The organism may not use every step.
Only part of this genome's gene assignments is listed here.
Class: Environmental Information Processing > Membrane transport

[Genes]
secA (F7R58_12090): preprotein translocase subunit SecA [K03070; EC 7.4.2.8]
secE (F7R58_10620): preprotein translocase subunit SecE [K03073]
secG (F7R58_02655): preprotein translocase subunit SecG [K03075]
secY (F7R58_01665): preprotein translocase subunit SecY [K03076]
F7R58_06245: signal recognition particle protein [K03106; EC 3.6.5.4]
ftsY (F7R58_09980): fused signal recognition particle receptor [K03110]
tatC (F7R58_04235): sec-independent protein translocase protein TatC [K03118]
yajC (F7R58_10855): preprotein translocase subunit YajC [K03210]
yidC (F7R58_10500): YidC/Oxa1 family membrane protein insertase [K03217]
secD (F7R58_05850): SecD/SecF fusion protein [K12257]
